Sulfur metabolism in Bacillus subtilis subsp. spizizenii (strain TU-B-10)
Subsystem of Path2Models BMID000000141521, a genome-scale metabolic model of Bacillus subtilis subsp. spizizenii (strain TU-B-10). It holds 13 reactions and 11 genes.
The model assigns no subsystems; reactions are grouped by the KEGG pathway of their KEGG reaction, so a group may be only a fragment of its pathway. Arrows are two-way because the pipeline did not curate directions.

1. O3-acetyl-L-serine:hydrogen-sulfide 2-amino-2-carboxyethyltransferase (MNXR30965_i), EC 2.5.1.47, 2.5.1.49, 2.5.1.65, 4.2.99.8
   acetate + L-cysteine zwitterion <=> O-acetyl-L-serine zwitterion + hydrogen sulfide  (intracellular)
   Genes: cysK [GYO_0086] or GYO_RS35675 [GYO_2966] or cysK [GYO_3245]
   KEGG R00897

2. acetyl-CoA:L-serine O-acetyltransferase (MNXR4808_i), EC 2.3.1.30
   CoA + O-acetyl-L-serine zwitterion <=> acetyl-CoA(4-) + L-serine  (intracellular)
   Genes: cysE [GYO_0121]
   KEGG R00586

3. O4-succinyl-L-homoserine:hydrogen sulfide S-(3-amino-3-carboxypropyl)transferase (MNXR32404_i), EC 2.5.1.-, 2.5.1.48, 4.2.99.9
   O-succinyl-L-homoserinate(1-) + hydrogen sulfide <=> homocysteine zwitterion + succinate(2-)  (intracellular)
   Genes: metI [GYO_1494]
   KEGG R01288

4. hydrogen-sulfide:NADP+ oxidoreductase (MNXR32737_i), EC 1.8.1.2, 1.8.2.2
   3 H2O + 3 NADP(+) + hydrogen sulfide <=> 3 H(+) + 3 NADPH + HSO(3)(-)  (intracellular)
   Genes: cysI [GYO_3655] or GYO_RS38990 [GYO_3656]
   KEGG R00858

5. adenosine 3',5'-bisphosphate,sulfite:oxidized-thioredoxin oxidoreductase (3'-phosphoadenosine-5'-phosphosulfate -forming) (MNXR4102_i), EC 1.8.4.8
   H(+) + thioredoxin disulfide + adenosine 3',5'-bisphosphate + HSO(3)(-) <=> thioredoxin + 3'-phosphoadenosine-5'-phosphosulfate  (intracellular)
   Genes: GYO_RS28315 [GYO_1399] or GYO_RS30740 [GYO_1906]
   KEGG R02021

6. ATP:adenylylsulfate 3'-phosphotransferase (MNXR513_i), EC 2.7.1.25
   H(+) + 3'-phosphoadenosine-5'-phosphosulfate + ADP <=> adenosine 5'-phosphosulfate + ATP  (intracellular)
   Genes: cysC [GYO_1397] or cysC [GYO_1909]
   KEGG R00509

7. ATP:sulfate adenylyltransferase (MNXR4764_i), EC 2.7.7.4
   H(+) + ATP + sulfate <=> diphosphate(3-) + adenosine 5'-phosphosulfate  (intracellular)
   Genes: sat [GYO_1398] or sat [GYO_1908]
   KEGG R00529

8. 3'-Phospho-5'-adenylyl sulfate 3'-phosphohydrolase (MNXR966_i), EC 3.1.3.7
   H2O + 3'-phosphoadenosine-5'-phosphosulfate <=> adenosine 5'-phosphosulfate + phosphate  (intracellular)
   Genes: cysC [GYO_1397] or cysC [GYO_1909]
   KEGG R00508

9. ADP:sulfate adenylyltransferase (MNXR4859_i), EC 2.7.7.5
   H(+) + sulfate + ADP <=> adenosine 5'-phosphosulfate + phosphate  (intracellular)
   Genes: sat [GYO_1398] or sat [GYO_1908]
   KEGG R00530

10. Adenylylsulfate sulfohydrolase (MNXR5457_i), EC 3.6.2.1
   H2O + adenosine 5'-phosphosulfate <=> 2 H(+) + AMP + sulfate  (intracellular)
   Genes: sat [GYO_1398] or sat [GYO_1908]
   KEGG R00531

11. Hydrogen-sulfide:ferredoxin oxidoreductase (MNXR56739_i), EC 1.8.7.1
   8 H(+) + 3 reduced ferredoxin + HSO(3)(-) <=> 3 oxidized ferredoxin + 3 H2O + hydrogen sulfide  (intracellular)
   Genes: cysI [GYO_3655] or GYO_RS38990 [GYO_3656]
   KEGG R00859

12. hydrogen-sulfide:acceptor oxidoreductase (MNXR56720_i), EC 1.8.99.1
   3 H2O + hydrogen sulfide + an oxidized electron acceptor <=> 6 H(+) + AH2 + HSO(3)(-)  (intracellular)
   Genes: cysI [GYO_3655] or GYO_RS38990 [GYO_3656]
   KEGG R00861

13. Succinyl-CoA:L-homoserine O-succinyltransferase (MNXR3051_i), EC 2.3.1.46
   CoA + O-succinyl-L-homoserinate(1-) <=> L-homoserine zwitterion + succinyl-CoA(5-)  (intracellular)
   Genes: metA [GYO_2414]
   KEGG R01777

Genes: sat, cysC, metI, cysK, GYO_RS35675, cysE, metA, GYO_RS28315, GYO_RS30740, cysI, GYO_RS38990